1952413.0 (lanl/friendlyNets): Cysteine and methionine metabolism
Organism: Ruminococcaceae bacterium UBA6392
14 reactions and 13 genes.
The model file names no subsystems; reactions are grouped by the subsystem or pathway that their identifiers have in BiGG, VMH, KEGG or MetaCyc, so a group may be only a fragment of its pathway.

1. acetyl-CoA:L-serine O-acetyltransferase (rxn00423_c0), EC 2.3.1.30
   Acetyl-CoA + L-Serine → CoA + O-Acetyl-L-serine  (cytosol)
   Genes: MCX7658043.1

2. O3-acetyl-L-serine:hydrogen-sulfide 2-amino-2-carboxyethyltransferase (rxn00649_c0), EC 2.5.1.47, 2.5.1.65
   H2S + O-Acetyl-L-serine → Acetate + L-Cysteine  (cytosol)
   Genes: MCX7658879.1

3. L-Cysteine:2-oxoglutarate aminotransferase (rxn00647_c0), EC 2.6.1.1, 2.6.1.3
   2-Oxoglutarate + L-Cysteine ⇌ Mercaptopyruvate + L-Glutamate  (cytosol)
   Genes: MCX7657277.1 or MCX7658034.1

4. O-Succinyl-L-homoserine succinate-lyase (adding cysteine) (rxn15395_c0), EC 2.5.1.48, 4.2.99.9
   L-Cysteine + O-Succinyl-L-homoserine ⇌ (2R)-2-azaniumyl-4-{[(2R)-2-azaniumyl-2-carboxylatoethyl]sulfanyl}butanoate + Succinate + H+  (cytosol)
   Genes: MCX7658533.1

5. L-cysteine:2-oxoglutarate aminotransferase (rxn15091_c0), EC 2.6.1.1
   2-Oxoglutarate + L-Cysteine → D-Glutamate + Mercaptopyruvate  (cytosol)

6. O-acetyl-L-homoserine acetate-lyase (L-homocysteine forming) (rxn06078_c0)
   O-Acetyl-L-homoserine + H2S2O3 + trdrd → Acetate + H+ + Sulfite + Homocysteine + trdox  (cytosol)
   Genes: MCX7658533.1

7. 5-Methyltetrahydropteroyltri-L-glutamate:L-homocysteine S-methyltransferase (rxn03052_c0), EC 2.1.1.14
   Homocysteine + 5-Methyltetrahydropteroyltri-L-glutamate ⇌ L-Methionine + Tetrahydropteroyltri-L-glutamate  (cytosol)
   Genes: MCX7658602.1 or MCX7658915.1

8. ATP:L-methionine S-adenosyltransferase (rxn00126_c0), EC 2.5.1.6
   H2O + ATP + L-Methionine → Phosphate + PPi + S-Adenosyl-L-methionine + H+  (cytosol)
   Genes: MCX7658811.1 or MCX7657369.1

9. 5-Methyltetrahydrofolate:L-homocysteine S-methyltransferase (rxn00693_c0), EC 2.1.1.13
   Homocysteine + 5-Methyltetrahydrofolate ⇌ L-Methionine + Tetrahydrofolate  (cytosol)
   Genes: MCX7657315.1 or MCX7658164.1

10. O-acetyl-L-homoserine:hydrogen sulfide S-(3-amino-3-carboxypropyl)transferase (rxn00952_c0), EC 2.5.1.49, 4.2.99.10
   H2S + O-Acetyl-L-homoserine → Acetate + Homocysteine  (cytosol)
   Genes: MCX7658533.1

11. S-Adenosylmethioninamine:putrescine 3-aminopropyltransferase (rxn01406_c0), EC 2.5.1.16
   S-Adenosylmethioninamine + Putrescine → 5-Methylthioadenosine + H+ + Spermidine  (cytosol)
   Genes: MCX7658299.1

12. Succinyl-CoA:L-homoserine O-succinyltransferase (rxn01304_c0), EC 2.3.1.46
   Succinyl-CoA + L-Homoserine → CoA + O-Succinyl-L-homoserine  (cytosol)
   Genes: MCX7658071.1

13. O4-succinyl-L-homoserine:hydrogen sulfide S-(3-amino-3-carboxypropyl)transferase (rxn05957_c0), EC 2.5.1.-, 2.5.1.48
   O-Succinyl-L-homoserine + H2S → Succinate + Homocysteine  (cytosol)
   Genes: MCX7658533.1

14. S-Adenosyl-L-homocysteine hydrolase (rxn00141_c0), EC 3.3.1.1
   H2O + S-Adenosyl-homocysteine → Homocysteine + Adenosine  (cytosol)

Genes: MCX7658043.1, MCX7658879.1, MCX7658533.1, MCX7658602.1, MCX7658915.1, MCX7658811.1, MCX7657369.1, MCX7657277.1, MCX7658034.1, MCX7657315.1, MCX7658164.1, MCX7658299.1, MCX7658071.1